Biosynthesis of unsaturated fatty acids in Francisella tularensis subsp. tularensis (strain NE061598)
Subsystem of Path2Models BMID000000142443, a genome-scale metabolic model of Francisella tularensis subsp. tularensis (strain NE061598). It holds 8 reactions and 8 genes.
The model assigns no subsystems; reactions are grouped by the KEGG pathway of their KEGG reaction, so a group may be only a fragment of its pathway. Arrows are two-way because the pipeline did not curate directions.

1. R07765, EC 1.3.1.93
   H(+) + NADH(2-) + (2E)-Octadecenoyl-[acp] <=> Octadecanoyl-[acyl-carrier protein] + NAD(+)  (intracellular)
   Genes: NE061598_04500

2. Acyl-[acyl-carrier-protein],hydrogen-donor:oxygen oxidoreductase, EC 1.14.19.2
   Oleoyl-[acyl-carrier protein] + 2 H2O + an oxidized electron acceptor <=> Octadecanoyl-[acyl-carrier protein] + AH2 + dioxygen  (intracellular)
   Genes: NE061598_00845 or NE061598_08710

3. steroyl-CoA,hydrogen-donor:oxygen oxidoreductase, EC 1.14.19.1
   2 H(+) + 2 ferrocytochrome b5 + stearoyl-CoA(4-) + dioxygen <=> 2 ferricytochrome b5 + 2 H2O + oleoyl-CoA(4-)  (intracellular)
   Genes: NE061598_00845 or NE061598_08710

4. R07764, EC 4.2.1.134
   H2O + (2E)-Octadecenoyl-[acp] <=> 3-Hydroxyoctadecanoyl-[acp]  (intracellular)
   Genes: NE061598_08805

5. R07763, EC 1.1.1.100
   H(+) + 3-Oxostearoyl-[acp] + NADPH <=> 3-Hydroxyoctadecanoyl-[acp] + NADP(+)  (intracellular)
   Genes: NE061598_07625

6. R07759, EC 1.1.1.-, 1.1.1.211, 1.1.1.330
   H(+) + 3-oxooctadecanoyl-CoA(4-) + NADPH <=> 3-hydroxyoctadecanoyl-CoA(4-) + NADP(+)  (intracellular)
   Genes: NE061598_07625

7. R07762, EC 2.3.1.179, 2.3.1.199, 2.3.1.41
   CO(2) + 3-Oxostearoyl-[acp] + holo-[acyl-carrier protein] <=> carboxyacetyl-[acyl-carrier protein] + palmitoyl-[acyl-carrier protein]  (intracellular)
   Genes: NE061598_07635

8. Palmitoyl-CoA hydrolase, EC 3.1.2.2, 3.1.2.22
   H2O + palmitoyl-CoA <=> H(+) + palmitate + CoA  (intracellular)
   Genes: NE061598_07245 or NE061598_08545

Genes: NE061598_04500, NE061598_08805, NE061598_07635, NE061598_07625, NE061598_00845, NE061598_08710, NE061598_07245, NE061598_08545